RNA polymerase - Bacillus sp. A260
KEGG pathway baaz03020
Organism: Bacillus sp. A260 (Prokaryotes > Bacteria > Bacilli > Bacillus)
The steps and any description are KEGG's general ones. This genome's genes are matched to them by orthology.
Only part of this genome's gene assignments is listed here.
Class: Genetic Information Processing > Transcription

Genes
  rpoA (GD442_00805): DNA-directed RNA polymerase subunit alpha [K03040; EC 2.7.7.6]
  rpoB (GD442_00630): DNA-directed RNA polymerase subunit beta [K03043; EC 2.7.7.6]
  rpoC (GD442_00635): DNA-directed RNA polymerase subunit beta' [K03046; EC 2.7.7.6]
  rpoE (GD442_26075): DNA-directed RNA polymerase subunit delta [K03048]
  rpoZ (GD442_18620): DNA-directed RNA polymerase subunit omega [K03060; EC 2.7.7.6]
